One subsystem of SRR9222050.asm1 (Gibbons-Lab/2021_microbiome_course_data), a genome-scale metabolic model of an organism or community that the file does not name: 6 reactions and 7 genes.
The model file names no subsystems; reactions are grouped by the subsystem or pathway that their identifiers have in BiGG, VMH, KEGG or MetaCyc, so a group may be only a fragment of its pathway.

- 4-Aminobutanoate [periplasm] + ATP [cytosol] + H2O [cytosol] → 4-Aminobutanoate [cytosol] + ADP [cytosol] + H+ [cytosol] + Phosphate [cytosol]. GABA transport via ABC system  periplasm, encoded by k141_18_28.
- L-alanine-L-glutamate [periplasm] + ATP [cytosol] + H2O [cytosol] → L-alanine-L-glutamate [cytosol] + ADP [cytosol] + H+ [cytosol] + Phosphate [cytosol]. L Alaninylglutamate  LalaLglu  transport via ABC system  periplasm, encoded by k141_16_2 or (k141_16_2 and k141_18_12).
- ATP [cytosol] + L-Carnosine [periplasm] + H2O [cytosol] → ADP [cytosol] + L-Carnosine [cytosol] + H+ [cytosol] + Phosphate [cytosol]. Carnosine transport via ABC system  periplasm, encoded by k141_16_2 or (k141_16_2 and k141_18_12).
- ATP [cytosol] + H2O [cytosol] + Phenylacetaldehyde [periplasm] → ADP [cytosol] + H+ [cytosol] + Phenylacetaldehyde [cytosol] + Phosphate [cytosol]. Phenylacetaldehyde transport via ABC system  periplasm, encoded by k141_34_50.
- ATP [cytosol] + H2O [cytosol] + Phenethylamine [periplasm] → ADP [cytosol] + H+ [cytosol] + Phenethylamine [cytosol] + Phosphate [cytosol]. Phenyl ethylamine transport via ABC system  periplasm, encoded by k141_34_50.
- ATP [cytosol] + H2O [cytosol] + Urea [periplasm] → ADP [cytosol] + H+ [cytosol] + Phosphate [cytosol] + Urea [cytosol]. Urea transport via ABC system (periplasm), encoded by k141_41_10 and k141_41_11 and k141_41_8. Rhea 32803, 32804; MetaNetX MNXR105155.

Subsystem: Transport, ABC system